De Novo Triacylglycerol Biosynthesis TG(i-24:0/15:0/a-21:0) (SMP0165797)

Organism: Bos taurus
Category: Metabolite Pathway / Metabolic
Propagated by homology from SMP0042582

Description
A triglyceride (TG, triacylglycerol, TAG, or triacylglyceride) is an ester derived from glycerol and three fatty acids. Triglycerides are the main constituents of body fat in humans and other animals, as well as vegetable fat. They are also present in the blood to enable the bidirectional transference of adipose fat and blood glucose from the liver, and are a major component of human skin oils. (Wikipedia) De novo biosynthesis of triglycerides is also known as the phosphatidic acid pathway, and it is mainly associated with the liver and adipose tissue. All membrane-localized enzymes are coloured dark green in the image. First, dihydroxyacetone phosphate (or glycerone phosphate) from glycolysis is used by the cytosolic enzyme glycerol-3-phosphate dehydrogenase [NAD(+)] to synthesize sn-glycerol 3-phosphate. Second, the mitochondrial outer membrane enzyme glycerol-3-phosphate acyltransferase esterifies an acyl-group to the sn-1 position of sn-glycerol 3-phosphate to form 1-acyl-sn-glycerol 3-phosphate (lysophosphatidic acid or LPA). The next three steps are localized to the endoplasmic reticulum membrane. The enzyme 1-acyl-sn-glycerol-3-phosphate acyltransferase converts LPA into phosphatidic acid (1,2-diacyl-sn-glycerol 3-phosphate) by esterifying an acyl-group to the sn-2 position of the glycerol backbone. Next, magnesium-dependent phosphatidate phosphatase catalyzes the conversion of phosphatidic acid into diacylglycerol. Last, the enzyme diacylglycerol O-acyltransferase synthesizes triacylglycerol from diacylglycerol and a fatty acyl-CoA.

Reactions among these elements
1. Dihydroxyacetone phosphate + NADH => Glycerol 3-phosphate + NAD; enzyme: Glycerol-3-phosphate dehydrogenase [NAD(+)], cytoplasmic (GPD1)
2. Isotetracosanoyl-CoA + Glycerol 3-phosphate => Coenzyme A + LysoPA(i-24:0/0:0); enzyme: Glycerol-3-phosphate acyltransferase (GNPAT)
3. LysoPA(i-24:0/0:0) + Pentadecanoyl-CoA => Coenzyme A + PA(i-24:0/15:0); enzyme: 1-Acyl-sn-glycerol-3-phosphate acyltransferase (AGPAT1)
4. PA(i-24:0/15:0) + Water => DG(i-24:0/15:0/0:0) + Phosphate; enzyme: Phosphatidate phosphatase
5. DG(i-24:0/15:0/0:0) + Anteisoheneicosanoyl-CoA => TG(i-24:0/15:0/a-21:0) + Coenzyme A; enzyme: Diacylglycerol O-acyltransferase

Proteins
Glycerol-3-phosphate dehydrogenase [NAD(+)], cytoplasmic (GPD1, Q5EA88)

Metabolites
Anteisoheneicosanoyl-CoA; Coenzyme A; DG(i-24:0/15:0/0:0); Dihydroxyacetone phosphate; Glycerol 3-phosphate; Hydrogen Ion; Isotetracosanoyl-CoA; LysoPA(i-24:0/0:0); NAD; NADH; PA(i-24:0/15:0); Pentadecanoyl-CoA; Phosphate; TG(i-24:0/15:0/a-21:0); Water

References
PMID 16305752, PMID 16276094, PMID 11860120, PMID 19393038, PMID 11827942, PMID 12077321